Pathway: Nucleotide metabolism - Candidatus Azoamicus ciliaticola
KEGG pathway acil01232
Organism: Candidatus Azoamicus ciliaticola (Prokaryotes > Bacteria > other Gammaproteobacteria > Azoamicus)
Derived from the reference map by orthology, which does not show that the pathway is active here.
Only part of this genome's gene assignments is listed here.
Class: Pathway map

Deoxyribonucleotide biosynthesis, ADP/GDP/CDP/UDP => dATP/dGTP/dCTP/dUTP (module M00053, partly present)
Step 1: ADP => dADP. Reaction R02017.
Step 2: dADP <=> dATP. ATP + dADP <=> ADP + dATP (R01137, EC 2.7.4.6). Catalysed by nucleoside-diphosphate kinase: ndk (ESZ_00089).
Step 3: New starting compound: GDP => dGDP. Reaction R02019.
Step 4: dGDP <=> dGTP. ATP + dGDP <=> ADP + dGTP (R01857, EC 2.7.4.6). Catalysed by nucleoside-diphosphate kinase: ndk.
Step 5: New starting compound: CDP => dCDP. Reaction R02024.
Step 6: dCDP <=> dCTP. ATP + dCDP <=> ADP + dCTP (R02326, EC 2.7.4.6). Catalysed by nucleoside-diphosphate kinase: ndk.
Step 7: New starting compound: UDP <=> dUDP. Reaction R02018.
Step 8: dUDP <=> dUTP. ATP + dUDP <=> ADP + dUTP (R02331, EC 2.7.4.6). Catalysed by nucleoside-diphosphate kinase: ndk.

Adenine ribonucleotide biosynthesis, IMP => ADP,ATP (module M00049, partly present)
Step 1: IMP => N6-(1,2-Dicarboxyethyl)-AMP. Reaction R01135.
Step 2: N6-(1,2-Dicarboxyethyl)-AMP => AMP. Reaction R01083.
Step 3: AMP <=> ADP. ATP + AMP <=> 2 ADP (R00127, EC 2.7.4.3). Catalysed by adenylate kinase: adk (ESZ_00107).
Step 4: ADP <=> ATP. ATP + NDP <=> ADP + Nucleoside triphosphate (R00331, EC 2.7.4.6). Catalysed by nucleoside-diphosphate kinase: ndk.

Further reactions
- dTDP <=> dTTP. ATP + dTDP <=> ADP + dTTP (R02093, EC 2.7.4.6). Catalysed by nucleoside-diphosphate kinase: ndk.
- GDP <=> GTP. ATP + GDP <=> ADP + GTP (R00330, EC 2.7.4.6). Catalysed by nucleoside-diphosphate kinase: ndk.
- UDP <=> UTP. ATP + UDP <=> ADP + UTP (R00156, EC 2.7.4.6). Catalysed by nucleoside-diphosphate kinase: ndk.
- CTP <=> CDP. ATP + CDP <=> ADP + CTP (R00570, EC 2.7.4.6). Catalysed by nucleoside-diphosphate kinase: ndk.
- Deoxyuridine => dUMP. ATP + Deoxyuridine <=> ADP + dUMP (R02099, EC 2.7.1.21). Catalysed by thymidine kinase: tdk (ESZ_00249).
- Thymidine => dTMP. ATP + Thymidine <=> ADP + dTMP (R01567, EC 2.7.1.21). Catalysed by thymidine kinase: tdk.
- dIDP <=> dITP. ATP + dIDP <=> ADP + dITP (R03530, EC 2.7.4.6). Catalysed by nucleoside-diphosphate kinase: ndk.
- IDP <=> ITP. ATP + IDP <=> ADP + ITP (R00722, EC 2.7.4.6). Catalysed by nucleoside-diphosphate kinase: ndk.
- dAMP <=> dADP. ATP + dAMP <=> ADP + dADP (R01547, EC 2.7.4.3). Catalysed by adenylate kinase: adk.
